Amino sugar and nucleotide sugar metabolism in Sphaerobacter thermophilus (strain DSM 20745 / S 6022)
Subsystem of Path2Models BMID000000141874, a genome-scale metabolic model of Sphaerobacter thermophilus (strain DSM 20745 / S 6022). It holds 24 reactions and 36 genes.
The model assigns no subsystems; reactions are grouped by the KEGG pathway of their KEGG reaction, so a group may be only a fragment of its pathway. Arrows are two-way because the pipeline did not curate directions.

reaction | equation | compartment | EC | gene rule | PMID
GDP-mannose 4,6-hydro-lyase (GDP-4-dehydro-6-deoxy-D-mannose-forming) | H2O + GDP-4-dehydro-6-deoxy-alpha-D-mannose(2-) <-> GDP-alpha-D-mannose | intracellular | 4.2.1.47 | Sthe_2905 or MetaCyc_GHJN_2962_MONOMER | -
GTP:alpha-D-mannose-1-phosphate guanylyltransferase | H(+) + GTP + alpha-D-mannose 1-phosphate(2-) <-> diphosphate(3-) + GDP-alpha-D-mannose | intracellular | 2.7.7.13 | Sthe_0384 or MetaCyc_GHJN_384_MONOMER | -
GDP-D-mannose:NAD+ 6-oxidoreductase | H2O + 2 NAD(+) + GDP-alpha-D-mannose <-> 3 H(+) + 2 NADH(2-) + GDP-D-mannuronate | intracellular | 1.1.1.132 | Sthe_1134 or MetaCyc_GHJN_1158_MONOMER | -
UDP-glucose:NAD+ 6-oxidoreductase | H2O + UDP-D-glucose(2-) + 2 NAD(+) <-> 3 H(+) + 2 NADH(2-) + UDP-alpha-D-glucuronate(3-) | intracellular | 1.1.1.22 | Sthe_1193 or MetaCyc_GHJN_1219_MONOMER | -
UDP-N-acetylmuramate:NADP+ oxidoreductase | H(+) + NADH(2-) + UDP-N-acetyl-3-O-(1-carboxylatovinyl)-alpha-D-glucosamine <-> UDP-N-acetyl-alpha-D-muramate + NAD(+) | intracellular | 1.1.1.158 | Sthe_1502 | -
UDP-N-acetylmuramate:NADP+ oxidoreductase | H(+) + UDP-N-acetyl-3-O-(1-carboxylatovinyl)-alpha-D-glucosamine + NADPH <-> NADP(+) + UDP-N-acetyl-alpha-D-muramate | intracellular | 1.1.1.158 | Sthe_1502 or MetaCyc_GHJN_1542_MONOMER | -
GDP:D-mannose-1-phosphate guanylyltransferase | H(+) + GDP-alpha-D-mannose + phosphate <-> H(+) + GDP(2-) + alpha-D-mannose 1-phosphate(2-) | intracellular | 2.7.7.22 | Sthe_0384 or MetaCyc_GHJN_384_MONOMER | -
D-mannose 6-phosphate 1,6-phosphomutase | alpha-D-mannose 1-phosphate(2-) <-> D-mannopyranose 6-phosphate(2-) | intracellular | 5.4.2.8 | Sthe_1355 or MetaCyc_GHJN_961_MONOMER or MetaCyc_GHJN_1392_MONOMER | -
D-mannose-6-phosphate aldose-ketose-isomerase | beta-D-fructofuranose 6-phosphate(2-) <-> D-mannopyranose 6-phosphate(2-) | intracellular | 5.3.1.8 | Sthe_3465 or MetaCyc_GHJN_3526_MONOMER | -
ATP:alpha-D-glucose-1-phosphate adenylyltransferase | H(+) + ATP + alpha-D-glucose 1-phosphate(2-) <-> diphosphate(3-) + ADP-D-glucose | intracellular | 2.7.7.27 | Sthe_1838 or MetaCyc_GHJN_1893_MONOMER | -
UTP:N-acetyl-alpha-D-glucosamine-1-phosphate uridylyltransferase | H(+) + diphosphate(3-) + UDP-N-acetyl-alpha-D-glucosamine(2-) <-> H(+) + UTP (3-) + N-acetyl-alpha-D-glucosamine 1-phosphate(2-) | intracellular | 2.7.7.23 | Sthe_0813 or MetaCyc_GHJN_829_MONOMER | -
Acetyl-CoA:D-glucosamine-1-phosphate N-acetyltransferase | H(+) + CoA + N-acetyl-alpha-D-glucosamine 1-phosphate(2-) <-> acetyl-CoA(4-) + alpha-D-glucosamine 1-phosphate(1-) | intracellular | 2.3.1.157 | Sthe_0813 or MetaCyc_GHJN_829_MONOMER | -
acetyl-CoA:D-glucosamine-6-phosphate N-acetyltransferase | H(+) + CoA + N-acetyl-D-glucosamine 6-phosphate <-> acetyl-CoA(4-) + 2-ammonio-2-deoxy-D-glucopyranose 6-phosphate(1-) | intracellular | 2.3.1.4 | Sthe_2209 | -
L-glutamine:D-fructose-6-phosphate isomerase (deaminating) | L-glutamine zwitterion + beta-D-fructofuranose 6-phosphate(2-) <-> 2-ammonio-2-deoxy-D-glucopyranose 6-phosphate(1-) + L-glutamate | intracellular | 2.6.1.16 | Sthe_1295 or Sthe_1630 or Sthe_2061 or Sthe_0324 or MetaCyc_GHJN_1326_MONOMER or MetaCyc_GHJN_2116_MONOMER | -
N-Acetyl-D-glucosamine-6-phosphate amidohydrolase | H2O + N-acetyl-D-glucosamine 6-phosphate <-> acetate + 2-ammonio-2-deoxy-D-glucopyranose 6-phosphate(1-) | intracellular | 3.5.1.25 | Sthe_2209 or MetaCyc_GHJN_2264_MONOMER | -
D-glucosamine-6-phosphate aminohydrolase (ketol isomerizing) | H2O + 2-ammonio-2-deoxy-D-glucopyranose 6-phosphate(1-) <-> NH4(+) + beta-D-fructofuranose 6-phosphate(2-) | intracellular | 3.5.99.6 | Sthe_0324 or Sthe_1295 or Sthe_1630 or Sthe_2061 or MetaCyc_GHJN_2493_MONOMER | -
alpha-D-Glucose 6-phosphate ketol-isomerase | beta-D-fructofuranose 6-phosphate(2-) <-> alpha-D-glucose 6-phosphate(2-) | intracellular | 5.3.1.9 | Sthe_2434 | -
ATP:alpha-D-glucose 6-phosphotransferase | H(+) + alpha-D-glucose 6-phosphate(2-) + ADP <-> ATP + alpha-D-glucose | intracellular | 2.7.1.1, 2.7.1.2 | Sthe_0310 | -
Polyphosphate:D-glucose 6-phosphotransferase | an oligophosphate + alpha-D-glucose <-> an oligophosphate + alpha-D-glucose 6-phosphate(2-) | intracellular | 2.7.1.63 | Sthe_0310 | -
alpha-D-Glucose 1-phosphate 1,6-phosphomutase | alpha-D-glucose 6-phosphate(2-) <-> alpha-D-glucose 1-phosphate(2-) | intracellular | 5.4.2.10, 5.4.2.2, 5.4.2.5, 5.4.2.6, 5.4.2.8 | MetaCyc_GHJN_1392_MONOMER | -
ATP:D-fructose 6-phosphotransferase | H(+) + ADP + beta-D-fructofuranose 6-phosphate(2-) <-> beta-D-fructofuranose + ATP | intracellular | 2.7.1.1, 2.7.1.4 | Sthe_0733 | -
D-Glucosamine 1-phosphate 1,6-phosphomutase | alpha-D-glucosamine 1-phosphate(1-) <-> 2-ammonio-2-deoxy-D-glucopyranose 6-phosphate(1-) | intracellular | 5.4.2.10, 5.4.2.2 | MetaCyc_GHJN_1392_MONOMER | -
UDP-glucose 4-epimerase | UDP-D-glucose(2-) <-> UDP-alpha-D-galactose | intracellular | 5.1.3.2 | Sthe_1770 or Sthe_3214 or MetaCyc_GHJN_1825_MONOMER | -
Phosphoenolpyruvate:UDP-N-acetyl-D-glucosamine 1-carboxyvinyl-transferase | UDP-N-acetyl-alpha-D-glucosamine(2-) + phosphoenolpyruvate <-> UDP-N-acetyl-3-O-(1-carboxylatovinyl)-alpha-D-glucosamine + phosphate | intracellular | 2.5.1.7 | Sthe_1419 or MetaCyc_GHJN_1457_MONOMER | -

Genes: Sthe_2434, Sthe_0310, Sthe_1193, MetaCyc_GHJN_1219_MONOMER, Sthe_0733, Sthe_3465, MetaCyc_GHJN_3526_MONOMER, Sthe_1355, MetaCyc_GHJN_961_MONOMER, MetaCyc_GHJN_1392_MONOMER, Sthe_2905, MetaCyc_GHJN_2962_MONOMER, Sthe_0384, MetaCyc_GHJN_384_MONOMER, Sthe_1134, MetaCyc_GHJN_1158_MONOMER, Sthe_1770, Sthe_3214, MetaCyc_GHJN_1825_MONOMER, Sthe_1295, Sthe_1630, Sthe_2061, Sthe_0324, MetaCyc_GHJN_1326_MONOMER, MetaCyc_GHJN_2116_MONOMER, Sthe_1838, MetaCyc_GHJN_1893_MONOMER, Sthe_0813, MetaCyc_GHJN_829_MONOMER, Sthe_2209, MetaCyc_GHJN_2264_MONOMER, MetaCyc_GHJN_2493_MONOMER, Sthe_1419, MetaCyc_GHJN_1457_MONOMER, Sthe_1502, MetaCyc_GHJN_1542_MONOMER